Pentose phosphate pathway in an organism or community that the file does not name
Subsystem of NT5072 (franciscozorrilla/melanie_screen_GEMs), a genome-scale metabolic model of an organism or community that the file does not name. It holds 8 reactions and 7 genes.
The model file names no subsystems; reactions are grouped by the subsystem or pathway that their identifiers have in BiGG, VMH, KEGG or MetaCyc, so a group may be only a fragment of its pathway.

1. Glucose 6-phosphate dehydrogenase (G6PDH2r), EC 1.1.1.49
   D-Glucose 6-phosphate + NADP+ <-> 6-phospho-D-glucono-1,5-lactone + H+ + NADPH  (cytosol)
   Genes: NZ_JVGP01000013_1_301

2. 6-phosphogluconolactonase (PGL), EC 3.1.1.31
   6-phospho-D-glucono-1,5-lactone + H2O -> 6-Phospho-D-gluconate + H+  (cytosol)
   Genes: NZ_JVGP01000013_1_246

3. Phosphogluconate dehydrogenase (GND), EC 1.1.1.44
   6-Phospho-D-gluconate + NADP+ -> CO2 + NADPH + D-Ribulose 5-phosphate  (cytosol)
   Genes: NZ_JVGP01000033_1_78

4. Ribulose 5-phosphate 3-epimerase (RPE), EC 5.1.3.1
   D-Ribulose 5-phosphate <-> D-Xylulose 5-phosphate  (cytosol)
   Genes: NZ_JVGP01000032_1_13

5. Transketolase (TKT1), EC 2.2.1.1
   Alpha-D-Ribose 5-phosphate + D-Xylulose 5-phosphate <-> Glyceraldehyde 3-phosphate + Sedoheptulose 7-phosphate  (cytosol)

6. Transaldolase (TALA), EC 2.2.1.2
   Glyceraldehyde 3-phosphate + Sedoheptulose 7-phosphate <-> D-Erythrose 4-phosphate + D-Fructose 6-phosphate  (cytosol)
   Genes: NZ_JVGP01000028_1_8

7. Ribose-5-phosphate isomerase (RPI), EC 5.3.1.6
   Alpha-D-Ribose 5-phosphate <-> D-Ribulose 5-phosphate  (cytosol)
   Genes: NZ_JVGP01000037_1_206

8. Glucose 6 phosphate isomerase (G6PI), EC 5.3.1.9
   D-Glucose 6-phosphate <-> Beta D glucose 6 phosphate  (cytosol)
   Genes: NZ_JVGP01000003_1_15

Genes: NZ_JVGP01000013_1_301, NZ_JVGP01000003_1_15, NZ_JVGP01000033_1_78, NZ_JVGP01000013_1_246, NZ_JVGP01000032_1_13, NZ_JVGP01000037_1_206, NZ_JVGP01000028_1_8